Cardiolipin Biosynthesis CL(22:6(4Z,7Z,10Z,13Z,16Z,19Z)/18:1(9Z)/16:0/22:5(7Z,10Z,13Z,16Z,19Z)) (SMP0701336)

Organism: Rattus norvegicus
Category: Metabolite Pathway / Metabolic

Description:
Cardiolipin (CL) is an important component of the inner mitochondrial membrane where it constitutes about 20% of the total lipid composition. It is essential for the optimal function of numerous enzymes that are involved in mitochondrial energy metabolism (Wikipedia). Cardiolipin biosynthesis occurs mainly in the mitochondria, but there also exists an alternative synthesis route for CDP-diacylglycerol that takes place in the endoplasmic reticulum. This second route may supplement this pathway. All membrane-localized enzymes are coloured dark green in the image. First, dihydroxyacetone phosphate (or glycerone phosphate) from glycolysis is used by the cytosolic enzyme glycerol-3-phosphate dehydrogenase [NAD(+)] to synthesize sn-glycerol 3-phosphate. Second, the mitochondrial outer membrane enzyme glycerol-3-phosphate acyltransferase esterifies an acyl-group to the sn-1 position of sn-glycerol 3-phosphate to form 1-acyl-sn-glycerol 3-phosphate (lysophosphatidic acid or LPA). Third, the enzyme 1-acyl-sn-glycerol-3-phosphate acyltransferase converts LPA into phosphatidic acid (PA or 1,2-diacyl-sn-glycerol 3-phosphate) by esterifying an acyl-group to the sn-2 position of the glycerol backbone. PA is then transferred to the inner mitochondrial membrane to continue cardiolipin synthesis. Fourth, magnesium-dependent phosphatidate cytidylyltransferase catalyzes the conversion of PA into CDP-diacylglycerol. Fifth, CDP-diacylglycerol--glycerol-3-phosphate 3-phosphatidyltransferase synthesizes phosphatidylglycerophosphate (PGP). Sixth, phosphatidylglycerophosphatase and protein-tyrosine phosphatase dephosphorylates PGP to form phosphatidylglycerol (PG). Last, cardiolipin synthase catalyzes the synthesis of cardiolipin by transferring a phosphatidyl group from a second CDP-diacylglycerol to PG. It requires a divalent metal cation cofactor.

References:
PMID 15057822, PMID 22673903, PMID 15489334, PMID 15632090